SRR9206341.asm1 (Gibbons-Lab/2021_microbiome_course_data): Nucleotides and nucleic acids
Organism: an organism or community that the file does not name
10 reactions and 6 genes.
The model file names no subsystems; reactions are grouped by the subsystem or pathway that their identifiers have in BiGG, VMH, KEGG or MetaCyc, so a group may be only a fragment of its pathway.

1. 3  nucleotidase  guanosine 3  phosphate, EC 3.1.3.6
   Guanosine 3 phosphate + H2O <=> Guanosine + Phosphate  (cytosol)
   Genes: k141_51_344

2. Deoxycytidine kinase, EC 2.7.1.145, 2.7.1.213, 2.7.1.74
   ATP + Deoxycytidine => ADP + DCMP + H+  (cytosol)
   Genes: k141_45_32

3. Deoxyinosine kinase
   ATP + Deoxyinosine => ADP + DIMP C10H12N4O7P + H+  (cytosol)
   Genes: k141_9_38

4. NAD kinase  GTP, EC 2.7.1.23
   GTP + NAD+ => GDP + H+ + NADP+  (cytosol)
   Genes: k141_29_16

5. NAD kinase  dATP, EC 2.7.1.23
   DATP + NAD+ => DADP + H+ + NADP+  (cytosol)
   Genes: k141_29_16

6. NAD kinase  dGTP, EC 2.7.1.23
   DGTP + NAD+ => DGDP + H+ + NADP+  (cytosol)
   Genes: k141_29_16

7. NAD kinase  dCTP, EC 2.7.1.23
   DCTP + NAD+ => DCDP + H+ + NADP+  (cytosol)
   Genes: k141_29_16

8. NAD kinase  dTTP, EC 2.7.1.23
   DTTP + NAD+ => DTDP + H+ + NADP+  (cytosol)
   Genes: k141_29_16

9. Phosphoribosylformylglycinamidine synthase, EC 6.3.5.3
   ATP + N2-Formyl-N1-(5-phospho-D-ribosyl)glycinamide + L-Glutamine + H2O => ADP + 2-(Formamido)-N1-(5-phospho-D-ribosyl)acetamidine + L-Glutamate + 2 H+ + Phosphate  (cytosol)
   Genes: k141_11_15

10. Phosphoribosylaminoimidazole synthetase, EC 6.3.3.1
   ATP + 2-(Formamido)-N1-(5-phospho-D-ribosyl)acetamidine => ADP + 5-amino-1-(5-phospho-D-ribosyl)imidazole + H+ + Phosphate  (cytosol)
   Genes: k141_11_18